Polyprenyl Metabolism in an organism or community that the file does not name
Subsystem of SRR9275493.asm1 (Gibbons-Lab/2021_microbiome_course_data), a genome-scale metabolic model of an organism or community that the file does not name. It holds 8 reactions and 3 genes.
The model file names no subsystems; reactions are grouped by the subsystem or pathway that their identifiers have in BiGG, VMH, KEGG or MetaCyc, so a group may be only a fragment of its pathway.

reaction | equation | compartment | EC | gene rule | PMID
HMEDS | 2-C-methyl-D-erythritol 2,4-cyclodiphosphate + 2 Reduced ferredoxin => 2 Oxidized ferredoxin + H2O + Hmbpp c | cytosol | - | k141_75_64 | -
HMEDR | 2 H+ + Hmbpp c + NADH => H2O + Isopentenyl diphosphate + NAD+ | cytosol | - | k141_248_27 | -
DCPDPS | Farnesyl diphosphate + 7 Isopentenyl diphosphate => (E,E,E,E,E,E,E,Z,Z) Decaprenyl diphosphate + 7 Diphosphate | cytosol | - | - | -
UDPDPS2 | (E,E,E,E,E,E,E,Z,Z) Decaprenyl diphosphate + Isopentenyl diphosphate + H+ => Diphosphate + Undecaprenyl diphosphate | cytosol | - | k141_75_67 | -
DPPS: Decaprenyl synthase | Farnesyl diphosphate + 7 Isopentenyl diphosphate => All trans Decaprenyl diphosphate + 7 Diphosphate | cytosol | 2.5.1.91 | k141_75_67 | -
UDPDPS: Undecaprenyl-diphosphate synthase | All trans Decaprenyl diphosphate + Isopentenyl diphosphate + H+ => Diphosphate + Undecaprenyl diphosphate | cytosol | - | k141_75_67 | -
IPDPUDCT | Geranylgeranyl diphosphate + 7 Isopentenyl diphosphate + H+ => 7 Diphosphate + Undecaprenyl diphosphate | cytosol | - | k141_75_67 | -
MECDPDH: 2C-methyl-D-erythritol 2,4 cyclodiphosphate dehydratase | 2-C-methyl-D-erythritol 2,4-cyclodiphosphate + H+ => 1-hydroxy-2-methyl-2-(E)-butenyl 4-diphosphate + H2O | cytosol | - | k141_75_64 | -

Genes: k141_75_67, k141_248_27, k141_75_64